# Microbial metabolism in diverse environments - Rhodococcus erythropolis PR4 (part 3 of 3)
KEGG pathway rer01120
Organism: Rhodococcus erythropolis PR4 (Prokaryotes > Bacteria > Actinomycetota > Rhodococcus)
Derived from the reference map by orthology, which does not show that the pathway is active here.

## Further reactions
  3,4-Dihydroxy-9,10-secoandrosta-1,3,5(10)-triene-9,17-dione <=> 3-Hydroxy-5,9,17-trioxo-4,5:9,10-disecoandrosta-1(10),2-dien-4-oate. 3,4-Dihydroxy-9,10-secoandrosta-1,3,5(10)-triene-9,17-dione + Oxygen <=> 3-Hydroxy-5,9,17-trioxo-4,5:9,10-disecoandrosta-1(10),2-dien-4-oate (R04597, EC 1.13.11.25). Catalysed by 3,4-dihydroxy-9,10-secoandrosta-1,3,5(10)-triene-9,17-dione 4,5-dioxygenase: RER_07570, RER_13780, RER_51660.
  Links 3-Hydroxy-5,9,17-trioxo-4,5:9,10-disecoandrosta-1(10),2-dien-4-oate and 3-[(3aS,4S,7aS)-7a-Methyl-1,5-dioxo-octahydro-1H-inden-4-yl]propanoate. 3-Hydroxy-5,9,17-trioxo-4,5:9,10-disecoandrosta-1(10),2-dien-4-oate + H2O <=> 3-[(3aS,4S,7aS)-7a-Methyl-1,5-dioxo-octahydro-1H-inden-4-yl]propanoate + (2Z,4Z)-2-Hydroxyhexa-2,4-dienoate (R09883, EC 3.7.1.17). Catalysed by 4,5:9,10-diseco-3-hydroxy-5,9,17-trioxoandrosta-1(10),2-diene-4-oate hydrolase: RER_07560.
  3-[(3aS,4S,7aS)-7a-Methyl-1,5-dioxo-octahydro-1H-inden-4-yl]propanoate <=> 3-[(3aS,4S,7aS)-7a-Methyl-1,5-dioxo-octahydro-1H-inden-4-yl]propanoyl-CoA. ATP + 3-[(3aS,4S,7aS)-7a-Methyl-1,5-dioxo-octahydro-1H-inden-4-yl]propanoate + CoA <=> AMP + Diphosphate + 3-[(3aS,4S,7aS)-7a-Methyl-1,5-dioxo-octahydro-1H-inden-4-yl]propanoyl-CoA (R10769, EC 6.2.1.41). Catalysed by HIP---CoA ligase: RER_08900.
  3-[(3aS,4S,7aS)-7a-Methyl-1,5-dioxo-octahydro-1H-inden-4-yl]propanoyl-CoA <=> 3-[(3aS,4S,5R,7aS)-5-Hydroxy-7a-methyl-1-oxooctahydro-1H-inden-4-yl]propanoyl-CoA (R13475, EC 1.1.-.-). Catalysed by hydroxylacyl dehydrogenase: RER_08920.
  (S)-Lactate <=> Pyruvate. (S)-Lactate + NAD+ <=> Pyruvate + NADH + H+ (R00703, EC 1.1.1.27). Catalysed by L-lactate dehydrogenase: ldh (RER_42180).
  2-Dehydro-3-deoxy-L-rhamnonate <=> 2,4-Diketo-3-deoxy-L-fuconate. 2-Dehydro-3-deoxy-L-rhamnonate + NAD+ <=> 2,4-Diketo-3-deoxy-L-fuconate + NADH + H+ (R11339, EC 1.1.1.401). Catalysed by 2-dehydro-3-deoxy-L-rhamnonate dehydrogenase (NAD+): RER_46900.
  Cyclohexanone <=> epsilon-Caprolactone. Cyclohexanone + Oxygen + NADPH + H+ <=> epsilon-Caprolactone + NADP+ + H2O (R02231, EC 1.14.13.22). Catalysed by cyclohexanone monooxygenase: RER_pREL1-02970.
  epsilon-Caprolactone <=> 6-Hydroxyhexanoic acid. epsilon-Caprolactone + H2O <=> 6-Hydroxyhexanoic acid (R03751, EC 3.1.1.17). Catalysed by gluconolactonase: RER_59920.
  4-Hydroxyphenylacetate <=> 3,4-Dihydroxyphenylacetate. 4-Hydroxyphenylacetate + Oxygen + NADH + H+ <=> 3,4-Dihydroxyphenylacetate + NAD+ + H2O (R02698, EC 1.14.14.9). Catalysed by 4-hydroxyphenylacetate 3-monooxygenase: RER_54270.
  N-Succinyl-LL-2,6-diaminoheptanedioate <=> LL-2,6-Diaminoheptanedioate. N-Succinyl-LL-2,6-diaminoheptanedioate + H2O <=> Succinate + LL-2,6-Diaminoheptanedioate (R02734, EC 3.5.1.18). Catalysed by succinyl-diaminopimelate desuccinylase: dapE (RER_41710), RER_52790.
  LL-2,6-Diaminoheptanedioate <=> meso-2,6-Diaminoheptanedioate (R02735, EC 5.1.1.7). Catalysed by diaminopimelate epimerase: dapF (RER_27650).
  meso-2,6-Diaminoheptanedioate <=> L-Lysine. meso-2,6-Diaminoheptanedioate <=> L-Lysine + CO2 (R00451, EC 4.1.1.20). Catalysed by diaminopimelate decarboxylase: lysA (RER_38610), lysA (RER_39230).
  L-Fuculose 1-phosphate <=> (S)-Lactaldehyde + Glycerone phosphate. L-Fuculose 1-phosphate <=> Glycerone phosphate + (S)-Lactaldehyde (R02262, EC 4.1.2.17). Catalysed by L-fuculose-phosphate aldolase: RER_44490.
  D-Fructose <=> D-Fructose 1-phosphate. Protein N(pi)-phospho-L-histidine + D-Fructose <=> Protein histidine + D-Fructose 1-phosphate (R03232, EC 2.7.1.202). Catalysed by fructose PTS system EIIBC or EIIC component: RER_27700.
  2-Hydroxycyclohexan-1-one <=> 1-Oxa-2-oxo-3-hydroxycycloheptane. NADPH + 2-Hydroxycyclohexan-1-one + H+ + Oxygen <=> NADP+ + 1-Oxa-2-oxo-3-hydroxycycloheptane + H2O (R06622, EC 1.14.13.22). Catalysed by cyclohexanone monooxygenase: RER_pREL1-02970.
  2-Carboxy-2,5-dihydro-5-oxofuran-2-acetate <=> 3-Carboxy-cis,cis-muconate (R03307, EC 5.5.1.2). Catalysed by 3-carboxy-cis,cis-muconate cycloisomerase: pcaB (RER_52880).
  2-Carboxy-2,5-dihydro-5-oxofuran-2-acetate <=> 2-Oxo-2,3-dihydrofuran-5-acetate. 2-Carboxy-2,5-dihydro-5-oxofuran-2-acetate <=> 2-Oxo-2,3-dihydrofuran-5-acetate + CO2 (R03470, EC 4.1.1.44). Catalysed by 4-carboxymuconolactone decarboxylase: RER_08380, RER_33850, RER_42480; 3-oxoadipate enol-lactonase / 4-carboxymuconolactone decarboxylase: pcaL.
  D-Allose 6-phosphate <=> D-Allulose 6-phosphate (R09030, EC 5.3.1.6). Catalysed by ribose 5-phosphate isomerase B: rpiB.
  3-Hydroxy-3-(4-methylpent-3-en-1-yl)glutaryl-CoA <=> 7-Methyl-3-oxo-6-octenoyl-CoA. 3-Hydroxy-3-(4-methylpent-3-en-1-yl)glutaryl-CoA <=> 7-Methyl-3-oxo-6-octenoyl-CoA + Acetate (R08090, EC 4.1.3.4). Catalysed by hydroxymethylglutaryl-CoA lyase: RER_04250, hmgL (RER_34990).
  7-Methyl-3-oxo-6-octenoyl-CoA <=> 5-Methylhex-4-enoyl-CoA + Acetyl-CoA. 7-Methyl-3-oxo-6-octenoyl-CoA + CoA <=> 5-Methylhex-4-enoyl-CoA + Acetyl-CoA (R08091, EC 2.3.1.16). Catalysed by acetyl-CoA acyltransferase: RER_08940, RER_09250, RER_51030, RER_54820, RER_pREC1-00660, RER_01420, RER_07830, RER_14210, fadA, RER_49130, RER_49220, RER_51010, RER_51940, RER_56240, RER_pREC1-00720.
  (2E)-5-Methylhexa-2,4-dienoyl-CoA <=> 3-Hydroxy-5-methylhex-4-enoyl-CoA. (2E)-5-Methylhexa-2,4-dienoyl-CoA + H2O <=> 3-Hydroxy-5-methylhex-4-enoyl-CoA (R08093, EC 4.2.1.17). Catalysed by enoyl-CoA hydratase: RER_23640, echA; 3-hydroxyacyl-CoA dehydrogenase / enoyl-CoA hydratase / 3-hydroxybutyryl-CoA epimerase: fadB.
  3-Hydroxy-5-methylhex-4-enoyl-CoA <=> 5-Methyl-3-oxo-4-hexenoyl-CoA. 3-Hydroxy-5-methylhex-4-enoyl-CoA + NAD+ <=> 5-Methyl-3-oxo-4-hexenoyl-CoA + NADH + H+ (R08094, EC 1.1.1.35). Catalysed by 3-hydroxyacyl-CoA dehydrogenase: hbd; 3-hydroxyacyl-CoA dehydrogenase / enoyl-CoA hydratase / 3-hydroxybutyryl-CoA epimerase: fadB.
  5-Methyl-3-oxo-4-hexenoyl-CoA <=> 3-Methylcrotonyl-CoA. 5-Methyl-3-oxo-4-hexenoyl-CoA + CoA <=> 3-Methylcrotonyl-CoA + Acetyl-CoA (R08095, EC 2.3.1.16). Catalysed by acetyl-CoA acyltransferase: RER_08940, RER_09250, RER_51030, RER_54820, RER_pREC1-00660, RER_01420, RER_07830, RER_14210, fadA, RER_49130, RER_49220, RER_51010, RER_51940, RER_56240, RER_pREC1-00720.
  2-Chloromaleylacetate <=> 2-Maleylacetate. 2-Chloromaleylacetate + NADH <=> 2-Maleylacetate + NAD+ + Cl- (R05355, EC 1.3.1.32). Catalysed by maleylacetate reductase: macA.
  O-Phospho-L-serine <=> 3-Phosphonooxypyruvate. O-Phospho-L-serine + 2-Oxoglutarate <=> 3-Phosphonooxypyruvate + L-Glutamate (R04173, EC 2.6.1.52). Catalysed by phosphoserine aminotransferase: serC (RER_46170).
  2,3,4,5-Tetrahydrodipicolinate <=> (2S,4S)-4-Hydroxy-2,3,4,5-tetrahydrodipicolinate. 2,3,4,5-Tetrahydrodipicolinate + NAD+ + H2O <=> (2S,4S)-4-Hydroxy-2,3,4,5-tetrahydrodipicolinate + NADH + H+ (R04198, EC 1.17.1.8). Catalysed by 4-hydroxy-tetrahydrodipicolinate reductase: dapB (RER_26900).
  2,3,4,5-Tetrahydrodipicolinate <=> (2S,4S)-4-Hydroxy-2,3,4,5-tetrahydrodipicolinate. 2,3,4,5-Tetrahydrodipicolinate + NADP+ + H2O <=> (2S,4S)-4-Hydroxy-2,3,4,5-tetrahydrodipicolinate + NADPH + H+ (R04199, EC 1.17.1.8). Catalysed by 4-hydroxy-tetrahydrodipicolinate reductase: dapB.
  3-Chloro-cis,cis-muconate <=> Protoanemonin. 3-Chloro-cis,cis-muconate <=> Protoanemonin + Hydrochloric acid + CO2 (R05390, EC 5.5.1.1). Catalysed by muconate cycloisomerase: catB.
  Protoanemonin <=> cis-Acetylacrylate. Protoanemonin + H2O <=> cis-Acetylacrylate (R05510, EC 3.1.1.45). Catalysed by carboxymethylenebutenolidase: RER_52940, RER_54620.
  2-Bromomaleylacetate <=> 2-Maleylacetate. 2-Bromomaleylacetate + NADH + H+ <=> 2-Maleylacetate + NAD+ + Bromide (R07781, EC 1.3.1.32). Catalysed by maleylacetate reductase: macA.
  2,3,4,5-Tetrahydrodipicolinate <=> N-Succinyl-2-L-amino-6-oxoheptanedioate. Succinyl-CoA + 2,3,4,5-Tetrahydrodipicolinate + H2O <=> CoA + N-Succinyl-2-L-amino-6-oxoheptanedioate (R04365, EC 2.3.1.117). Catalysed by 2,3,4,5-tetrahydropyridine-2,6-dicarboxylate N-succinyltransferase: dapD (RER_41720).
  N-Succinyl-LL-2,6-diaminoheptanedioate <=> N-Succinyl-2-L-amino-6-oxoheptanedioate. N-Succinyl-LL-2,6-diaminoheptanedioate + 2-Oxoglutarate <=> N-Succinyl-2-L-amino-6-oxoheptanedioate + L-Glutamate (R04475, EC 2.6.1.17). Catalysed by acetylornithine/N-succinyldiaminopimelate aminotransferase: argD (RER_32810); N-succinyldiaminopimelate aminotransferase: RER_46740.
  cis-4-Carboxymethylenebut-2-en-4-olide <=> 2-Maleylacetate. cis-4-Carboxymethylenebut-2-en-4-olide + H2O <=> 2-Maleylacetate (R03893, EC 3.1.1.45). Catalysed by carboxymethylenebutenolidase: RER_52940, RER_54620.
  Chloroacetaldehyde <=> Chloroacetic acid. Chloroacetaldehyde + NAD+ + H2O <=> Chloroacetic acid + NADH + H+ (R05286, EC 1.2.1.3). Catalysed by aldehyde dehydrogenase (NAD+): RER_05180, RER_07880, RER_08320, RER_08350, RER_11020, RER_33820, RER_49300, RER_57290, RER_pREL1-02580.
  Chloroacetic acid <=> Glycolate. Chloroacetic acid + H2O <=> Glycolate + Hydrochloric acid (R05287, EC 3.8.1.2, 3.8.1.3). Catalysed by 2-haloacid dehalogenase: RER_59680; haloacetate dehalogenase: RER_57030.
  4-Methylmuconolactone <=> 3-Methyl-cis,cis-hexadienedioate (R05300, EC 5.5.1.1). Catalysed by muconate cycloisomerase: catB.
  trans-3-Chloro-2-propene-1-ol <=> trans-3-Chloroallyl aldehyde. trans-3-Chloro-2-propene-1-ol + NAD+ <=> trans-3-Chloroallyl aldehyde + NADH + H+ (R05233, EC 1.1.1.1). Catalysed by S-(hydroxymethyl)glutathione dehydrogenase / alcohol dehydrogenase: RER_36780; alcohol dehydrogenase, propanol-preferring: adh, RER_34240, RER_56820.
  trans-3-Chloroallyl aldehyde <=> trans-3-Chloroacrylic acid. trans-3-Chloroallyl aldehyde + H2O <=> trans-3-Chloroacrylic acid + 2 H+ (R05237, EC 1.2.1.3). Catalysed by aldehyde dehydrogenase (NAD+): RER_05180, RER_07880, RER_08320, RER_08350, RER_11020, RER_33820, RER_49300, RER_57290, RER_pREL1-02580.
  cis-3-Chloro-2-propene-1-ol <=> cis-3-Chloroallyl aldehyde. cis-3-Chloro-2-propene-1-ol + NAD+ <=> cis-3-Chloroallyl aldehyde + NADH + H+ (R05234, EC 1.1.1.1). Catalysed by S-(hydroxymethyl)glutathione dehydrogenase / alcohol dehydrogenase: RER_36780; alcohol dehydrogenase, propanol-preferring: adh, RER_34240, RER_56820.
  cis-3-Chloroallyl aldehyde <=> cis-3-Chloroacrylic acid. cis-3-Chloroallyl aldehyde + H2O <=> cis-3-Chloroacrylic acid + 2 H+ (R05238, EC 1.2.1.3). Catalysed by aldehyde dehydrogenase (NAD+): RER_05180, RER_07880, RER_08320, RER_08350, RER_11020, RER_33820, RER_49300, RER_57290, RER_pREL1-02580.
  Phenylacetaldehyde <=> Phenylacetic acid. Phenylacetaldehyde + NAD+ + H2O <=> Phenylacetic acid + NADH + H+ (R02536, EC 1.2.1.39). Catalysed by phenylacetaldehyde dehydrogenase: RER_08450, RER_18200.
  Benzoylacetyl-CoA <=> Benzoyl-CoA. Benzoylacetyl-CoA + CoA <=> Benzoyl-CoA + Acetyl-CoA (R05506, EC 2.3.1.16). Catalysed by acetyl-CoA acyltransferase: RER_08940, RER_09250, RER_51030, RER_54820, RER_pREC1-00660, RER_01420, RER_07830, RER_14210, fadA, RER_49130, RER_49220, RER_51010, RER_51940, RER_56240, RER_pREC1-00720.
  3-(3-Hydroxyphenyl)propanoic acid <=> 3-(2,3-Dihydroxyphenyl)propanoate. 3-(3-Hydroxyphenyl)propanoic acid + Oxygen + NADH + H+ <=> 3-(2,3-Dihydroxyphenyl)propanoate + H2O + NAD+ (R06786, EC 1.14.13.127). Catalysed by 3-(3-hydroxy-phenyl)propionate hydroxylase: RER_39300.
  Phenylpropanoate <=> cis-3-(Carboxy-ethyl)-3,5-cyclo-hexadiene-1,2-diol. Phenylpropanoate + Oxygen + NADH + H+ <=> cis-3-(Carboxy-ethyl)-3,5-cyclo-hexadiene-1,2-diol + NAD+ (R06782, EC 1.14.12.19). Catalysed by 3-phenylpropionate/trans-cinnamate dioxygenase ferredoxin reductase component: rubB, RER_38220, RER_pREL1-02610, RER_pREL1-02840.
  4-Chlorocatechol <=> 3-Chloro-cis,cis-muconate. 4-Chlorocatechol + Oxygen <=> 3-Chloro-cis,cis-muconate (R04258, EC 1.13.11.1). Catalysed by catechol 1,2-dioxygenase: catA.
  cis-2-Chloro-4-carboxymethylenebut-2-en-1,4-olide <=> 2-Chloromaleylacetate. cis-2-Chloro-4-carboxymethylenebut-2-en-1,4-olide + H2O <=> 2-Chloromaleylacetate (R05511, EC 3.1.1.45). Catalysed by carboxymethylenebutenolidase: RER_52940, RER_54620.
  trans-4-Carboxymethylenebut-2-en-4-olide <=> 2-Maleylacetate. trans-4-Carboxymethylenebut-2-en-4-olide + H2O <=> 2-Maleylacetate (R06838, EC 3.1.1.45). Catalysed by carboxymethylenebutenolidase: RER_52940, RER_54620.
  Urea-1-carboxylate <=> CO2. Urea-1-carboxylate + H2O <=> 2 CO2 + 2 Ammonia (R00005, EC 3.5.1.54). Catalysed by allophanate hydrolase: RER_15450.
  Ferulate <=> Feruloyl-CoA. Ferulate + CoA + ATP <=> Feruloyl-CoA + Products of ATP breakdown (R05744, EC 6.2.1.34). Catalysed by trans-feruloyl-CoA synthase: RER_59160.
  (R)-Limonene <=> Limonene-1,2-epoxide. (R)-Limonene + NADH + Oxygen + H+ <=> Limonene-1,2-epoxide + NAD+ + H2O (R06398, EC 1.14.13.107). Catalysed by limonene 1,2-monooxygenase: RER_46450.
  Limonene-1,2-epoxide <=> Limonene-1,2-diol. Limonene-1,2-epoxide + H2O <=> Limonene-1,2-diol (R05784, EC 3.3.2.8). Catalysed by limonene-1,2-epoxide hydrolase: RER_39340, RER_42470.
  2,5-Dichloro-carboxymethylenebut-2-en-4-olide <=> 2,5-Dichloro-4-oxohex-2-enedioate. 2,5-Dichloro-carboxymethylenebut-2-en-4-olide + H2O <=> 2,5-Dichloro-4-oxohex-2-enedioate (R06835, EC 3.1.1.45). Catalysed by carboxymethylenebutenolidase: RER_52940, RER_54620.
  2,5-Dichloro-4-oxohex-2-enedioate <=> 2-Chloro-3-oxoadipate. 2,5-Dichloro-4-oxohex-2-enedioate + 2 NADH + 2 H+ <=> 2-Chloro-3-oxoadipate + Hydrochloric acid + 2 NAD+ (R06848, EC 1.3.1.32). Catalysed by maleylacetate reductase: macA.
  1-Hydroxymethylnaphthalene <=> 1-Naphthaldehyde. 1-Hydroxymethylnaphthalene + NAD+ <=> 1-Naphthaldehyde + NADH + H+ (R06917, EC 1.1.1.1). Catalysed by S-(hydroxymethyl)glutathione dehydrogenase / alcohol dehydrogenase: RER_36780; alcohol dehydrogenase, propanol-preferring: adh, RER_34240, RER_56820.
  (2-Naphthyl)methanol <=> 2-Naphthaldehyde. (2-Naphthyl)methanol + NAD+ <=> 2-Naphthaldehyde + NADH + H+ (R06927, EC 1.1.1.1). Catalysed by S-(hydroxymethyl)glutathione dehydrogenase / alcohol dehydrogenase: RER_36780; alcohol dehydrogenase, propanol-preferring: adh, RER_34240, RER_56820.
  Phenylacetonitrile <=> 2-Phenylacetamide. Phenylacetonitrile + H2O <=> 2-Phenylacetamide (R07854, EC 4.2.1.84). Catalysed by nitrile hydratase subunit alpha: nha1; nitrile hydratase subunit beta: nha2.
  2-Phenylacetamide <=> Phenylacetic acid. 2-Phenylacetamide + H2O <=> Phenylacetic acid + Ammonia (R02540, EC 3.5.1.4). Catalysed by amidase: RER_01470, amiE, RER_37290, RER_38670, RER_42510, RER_50000, RER_57110, RER_57950, RER_58950, amdA.
  Bromoxynil <=> 3,5-Dibromo-4-hydroxybenzamide. Bromoxynil + H2O <=> 3,5-Dibromo-4-hydroxybenzamide (R07780, EC 4.2.1.84). Catalysed by nitrile hydratase subunit alpha: nha1; nitrile hydratase subunit beta: nha2.
  Thiobenzamide <=> Thiobenzamide S-oxide. Thiobenzamide + Oxygen + NADPH + H+ <=> Thiobenzamide S-oxide + NADP+ + H2O (R07836, EC 1.14.13.-). Catalysed by monooxygenase: RER_48790, RER_53990.
  Thiobenzamide S-oxide <=> Thiobenzamide S,S-dioxide. Thiobenzamide S-oxide + NADPH + H+ + Oxygen <=> Thiobenzamide S,S-dioxide + NADP+ + H2O (R07837, EC 1.14.13.-). Catalysed by monooxygenase: RER_48790, RER_53990.
  Benzonitrile <=> Benzamide. Benzonitrile + H2O <=> Benzamide (R05596, EC 4.2.1.84). Catalysed by nitrile hydratase subunit alpha: nha1; nitrile hydratase subunit beta: nha2.
  Benzamide <=> Benzoate. Benzamide + H2O <=> Benzoate + Ammonia (R05590, EC 3.5.1.4). Catalysed by amidase: RER_01470, amiE, RER_37290, RER_38670, RER_42510, RER_50000, RER_57110, RER_57950, RER_58950, amdA.
  2,4-Diamino-6-nitrotoluene <=> 2,4-Diamino-6-hydroxylaminotoluene (R08034, EC 1.12.99.6). Catalysed by hydrogenase large subunit: RER_26510; hydrogenase small subunit: RER_26500.
  Links (R)-(+)-Citronellal and Citronellate. (R)-(+)-Citronellal + NAD+ + H2O <=> Citronellate + NADH + H+ (R08087, EC 1.2.1.-). Catalysed by citronellol/citronellal dehydrogenase: RER_53180.
  Links (S)-(-)-Citronellal and Citronellate. (S)-(-)-Citronellal + NAD+ + H2O <=> Citronellate + NADH + H+ (R08096, EC 1.2.1.-). Catalysed by citronellol/citronellal dehydrogenase: RER_53180.
  3-Fluorocatechol <=> 2-Fluoro-cis,cis-muconate. 3-Fluorocatechol + Oxygen <=> 2-Fluoro-cis,cis-muconate (R08114, EC 1.13.11.1). Catalysed by catechol 1,2-dioxygenase: catA.
  5-Fluoromuconolactone <=> 2-Maleylacetate. 5-Fluoromuconolactone + H2O <=> 2-Maleylacetate + Hydrofluoric acid (R08120, EC 3.1.1.45). Catalysed by carboxymethylenebutenolidase: RER_52940, RER_54620.
  4-Fluorocatechol <=> 3-Fluoro-cis,cis-muconate. 4-Fluorocatechol + Oxygen <=> 3-Fluoro-cis,cis-muconate (R08115, EC 1.13.11.1). Catalysed by catechol 1,2-dioxygenase: catA.
  3-Fluoro-cis,cis-muconate <=> 4-Fluoromuconolactone (R08116, EC 5.5.1.1). Catalysed by muconate cycloisomerase: catB.
  4-Fluoromuconolactone <=> 2-Maleylacetate. 4-Fluoromuconolactone + H2O <=> 2-Maleylacetate + Hydrofluoric acid (R08121, EC 3.1.1.45). Catalysed by carboxymethylenebutenolidase: RER_52940, RER_54620.
  Tetrachlorocatechol <=> Tetrachloro-cis,cis-muconate. Tetrachlorocatechol + Oxygen <=> Tetrachloro-cis,cis-muconate (R09134, EC 1.13.11.1). Catalysed by catechol 1,2-dioxygenase: catA.
  2,3,5-Trichlorodienelactone <=> 2,3,5-Trichloromaleylacetate. 2,3,5-Trichlorodienelactone + H2O <=> 2,3,5-Trichloromaleylacetate (R09136, EC 3.1.1.45). Catalysed by carboxymethylenebutenolidase: RER_52940, RER_54620.
  2,3,5-Trichloromaleylacetate <=> 2,4-Dichloro-3-oxoadipate. 2,3,5-Trichloromaleylacetate + 2 NADH + 2 H+ <=> 2,4-Dichloro-3-oxoadipate + 2 NAD+ + Hydrochloric acid (R09137, EC 1.3.1.32). Catalysed by maleylacetate reductase: macA.
  2,3,5-Trichloromaleylacetate <=> 2,4-Dichloro-3-oxoadipate. 2,3,5-Trichloromaleylacetate + 2 NADPH + 2 H+ <=> 2,4-Dichloro-3-oxoadipate + 2 NADP+ + Hydrochloric acid (R09138, EC 1.3.1.32). Catalysed by maleylacetate reductase: macA.
  3-Chloro-2-methyldienelactone <=> 3-Chloro-2-methylmaleylacetate. 3-Chloro-2-methyldienelactone + H2O <=> 3-Chloro-2-methylmaleylacetate (R09220, EC 3.1.1.45). Catalysed by carboxymethylenebutenolidase: RER_52940, RER_54620.
  2-Chloro-5-methyl-cis-dienelactone <=> 2-Chloro-5-methylmaleylacetate. 2-Chloro-5-methyl-cis-dienelactone + H2O <=> 2-Chloro-5-methylmaleylacetate (R09222, EC 3.1.1.45). Catalysed by carboxymethylenebutenolidase: RER_52940, RER_54620.
  2-Chloro-5-methylmaleylacetate <=> 5-Methylmaleylacetate. 2-Chloro-5-methylmaleylacetate + NADH + H+ <=> 5-Methylmaleylacetate + NAD+ + Hydrochloric acid (R09223, EC 1.3.1.32). Catalysed by maleylacetate reductase: macA.
  5-Methylmaleylacetate <=> 2-Methyl-3-oxoadipate. 5-Methylmaleylacetate + NADH + H+ <=> 2-Methyl-3-oxoadipate + NAD+ (R09224, EC 1.3.1.32). Catalysed by maleylacetate reductase: macA.
  (S)-Limonene <=> (4S)-Limonene-1,2-epoxide. (S)-Limonene + NADH + H+ + Oxygen <=> (4S)-Limonene-1,2-epoxide + NAD+ + H2O (R09385, EC 1.14.13.107). Catalysed by limonene 1,2-monooxygenase: RER_46450.
  (4S)-Limonene-1,2-epoxide <=> (1R,2R,4S)-Limonene-1,2-diol. (4S)-Limonene-1,2-epoxide + H2O <=> (1R,2R,4S)-Limonene-1,2-diol (R09387, EC 3.3.2.8). Catalysed by limonene-1,2-epoxide hydrolase: RER_39340, RER_42470.
  (S)-Limonene <=> (4S)-Limonene-1,2-epoxide. (S)-Limonene + NADPH + Oxygen + H+ <=> (4S)-Limonene-1,2-epoxide + NADP+ + H2O (R09389, EC 1.14.13.107). Catalysed by limonene 1,2-monooxygenase: RER_46450.
  (R)-Limonene <=> Limonene-1,2-epoxide. (R)-Limonene + NADPH + Oxygen + H+ <=> Limonene-1,2-epoxide + NADP+ + H2O (R09393, EC 1.14.13.107). Catalysed by limonene 1,2-monooxygenase: RER_46450.
  1D-chiro-Inositol <=> 1-Keto-D-chiro-inositol. 1D-chiro-Inositol + NAD+ <=> 1-Keto-D-chiro-inositol + NADH + H+ (R09951, EC 1.1.1.369). Catalysed by myo-inositol 2-dehydrogenase / D-chiro-inositol 1-dehydrogenase: RER_09460, idh, RER_20320, RER_20390.
  5alpha-Androstane-3,17-dione <=> Androstenedione. 5alpha-Androstane-3,17-dione + Acceptor <=> Androstenedione + Reduced acceptor (R01834, EC 1.3.99.5). Catalysed by 3-oxo-5alpha-steroid 4-dehydrogenase: RER_07380.
  5-Androstene-3,17-dione <=> Androstenedione (R09955, EC 5.3.3.1). Catalysed by steroid Delta-isomerase: RER_09280, ksi (RER_13740), RER_16550, RER_59940.
  Links beta-Citronellol and (R)-(+)-Citronellal. beta-Citronellol + NAD+ <=> (R)-(+)-Citronellal + NADH + H+ (R10125, EC 1.1.1.-). Catalysed by citronellol/citronellal dehydrogenase: RER_53180.
  Links (-)-Citronellol and (S)-(-)-Citronellal. (-)-Citronellol + NAD+ <=> (S)-(-)-Citronellal + NADH + H+ (R10126, EC 1.1.1.-). Catalysed by citronellol/citronellal dehydrogenase: RER_53180.
  Methanesulfonic acid <=> Sulfite. Methanesulfonic acid + Reduced FMN + Oxygen <=> FMN + Sulfite + H2O + Formaldehyde (R10206, EC 1.14.14.34, 1.14.14.5). Catalysed by FMN reductase: RER_48740; alkanesulfonate monooxygenase: RER_36390, ssuD (RER_53410), RER_58580, ssuD (RER_58590).
  2-Aminoethylphosphonate <=> Phosphonoacetaldehyde. 2-Aminoethylphosphonate + Oxygen + H2O <=> Phosphonoacetaldehyde + Ammonia + Hydrogen peroxide (R13389, EC 1.5.3.27). Catalysed by 2-(methylaminoethyl)phosphonate oxidase: RER_25640.
  3,24-Dioxocholest-4-en-26-oyl-CoA <=> 3-Oxochol-4-en-24-oyl-CoA. 3,24-Dioxocholest-4-en-26-oyl-CoA + CoA <=> 3-Oxochol-4-en-24-oyl-CoA + Propanoyl-CoA (R13467, EC 2.3.1.16). Catalysed by acetyl-CoA acyltransferase: RER_08940, RER_09250, RER_51030, RER_54820, RER_pREC1-00660, RER_01420, RER_07830, RER_14210, fadA, RER_49130, RER_49220, RER_51010, RER_51940, RER_56240, RER_pREC1-00720.
  3-Oxochol-4-en-24-oyl-CoA <=> 3-Oxochol-4,22-dien-24-oyl-CoA. 3-Oxochol-4-en-24-oyl-CoA + Acceptor <=> 3-Oxochol-4,22-dien-24-oyl-CoA + Reduced acceptor (R13468, EC 1.3.99.-). Catalysed by 3-oxochol-4-en-24-oyl-CoA dehydrogenase: RER_07070.
  (22S)-Hydroxy-3-oxochol-4-en-24-oyl-CoA <=> 3,22-Dioxochol-4-en-24-oyl-CoA. (22S)-Hydroxy-3-oxochol-4-en-24-oyl-CoA + NAD+ <=> 3,22-Dioxochol-4-en-24-oyl-CoA + NADH + H+ (R13470, EC 1.1.1.-). Catalysed by (22S)-hydroxy-3-oxochol-4-en-24-oyl-CoA dehydrogenase: RER_09570, RER_51740.
  3,22-Dioxochol-4-en-24-oyl-CoA <=> 3-Oxopregnene-20-carboxyl-CoA. 3,22-Dioxochol-4-en-24-oyl-CoA + CoA <=> 3-Oxopregnene-20-carboxyl-CoA + Acetyl-CoA (R13471, EC 2.3.1.16). Catalysed by acetyl-CoA acyltransferase: RER_08940, RER_09250, RER_51030, RER_54820, RER_pREC1-00660, RER_01420, RER_07830, RER_14210, fadA, RER_49130, RER_49220, RER_51010, RER_51940, RER_56240, RER_pREC1-00720.
  3-Oxo-4,17-pregnadiene-20-carboxyl-CoA <=> 17-Hydroxy-3-oxo-4-pregnene-20-carboxyl-CoA. 3-Oxo-4,17-pregnadiene-20-carboxyl-CoA + H2O <=> 17-Hydroxy-3-oxo-4-pregnene-20-carboxyl-CoA (R13473, EC 4.2.1.-). Catalysed by 3-oxo-4,17-pregnadiene-20-carboxyl-CoA hydratase alpha subunit: RER_03950, RER_07100, RER_50760; 3-oxo-4,17-pregnadiene-20-carboxyl-CoA hydratase beta subunit: RER_03970, RER_07110, RER_50740.
  17-Hydroxy-3-oxo-4-pregnene-20-carboxyl-CoA <=> Androstenedione. 17-Hydroxy-3-oxo-4-pregnene-20-carboxyl-CoA <=> Androstenedione + Propanoyl-CoA (R13474, EC 4.1.3.-). Catalysed by 17-hydroxy-3-oxo-4-pregnene-20-carboxyl-CoA lyase: RER_03980, RER_07120, RER_50730.
  (2E)-3-[(3aS,4S,5R,7aS)-5-Hydroxy-7a-methyl-1-oxooctahydro-1H-inden-4-yl]prop-2-enoyl-CoA <=> 3-[(3aS,4S,5R,7aS)-5-Hydroxy-7a-methyl-1-oxooctahydro-1H-inden-4-yl]-3-hydroxypropanoyl-CoA. (2E)-3-[(3aS,4S,5R,7aS)-5-Hydroxy-7a-methyl-1-oxooctahydro-1H-inden-4-yl]prop-2-enoyl-CoA + H2O <=> 3-[(3aS,4S,5R,7aS)-5-Hydroxy-7a-methyl-1-oxooctahydro-1H-inden-4-yl]-3-hydroxypropanoyl-CoA (R13477, EC 4.2.1.-). Catalysed by enoyl-CoA hydratase: RER_50200, RER_51860.
  3-[(3aS,4S,5R,7aS)-5-Hydroxy-7a-methyl-1-oxooctahydro-1H-inden-4-yl]-3-oxopropanoyl-CoA <=> (3aS,4S,5R,7aS)-5-Hydroxy-7a-methyl-1-oxooctahydro-1H-indene-4-carboxyl-CoA + Acetyl-CoA. 3-[(3aS,4S,5R,7aS)-5-Hydroxy-7a-methyl-1-oxooctahydro-1H-inden-4-yl]-3-oxopropanoyl-CoA + CoA <=> (3aS,4S,5R,7aS)-5-Hydroxy-7a-methyl-1-oxooctahydro-1H-indene-4-carboxyl-CoA + Acetyl-CoA (R13479, EC 2.3.1.16). Catalysed by acetyl-CoA acyltransferase: RER_08940, RER_09250, RER_51030, RER_54820, RER_pREC1-00660, RER_01420, RER_07830, RER_14210, fadA, RER_49130, RER_49220, RER_51010, RER_51940, RER_56240, RER_pREC1-00720.
  (3aS,4S,5R,7aS)-5-Hydroxy-7a-methyl-1-oxooctahydro-1H-indene-4-carboxyl-CoA <=> (7aS)-7a-Methyl-1,5-dioxo-2,3,5,6,7,7a-hexahydro-1H-indene-4-carboxyl-CoA (R13480). Catalysed by hydroxylacyl dehydrogenase: RER_08920; acyl-CoA dehydrogenase: RER_09170.
  (3R)-2-(2-carboxyethyl)-3-methyl-6-oxocyclohex-1-ene-1-carboxyl-CoA <=> 9-Carboxy-6-methyl-3,7-dioxononanoyl-CoA. (3R)-2-(2-carboxyethyl)-3-methyl-6-oxocyclohex-1-ene-1-carboxyl-CoA + H2O <=> 9-Carboxy-6-methyl-3,7-dioxononanoyl-CoA (R13482, EC 4.1.-.-). Catalysed by COCHEA-CoA hydrolase alpha subunit: RER_09190; COCHEA-CoA hydrolase beta subunit: RER_09180.
  9-Carboxy-6-methyl-3,7-dioxononanoyl-CoA <=> 7-Carboxy-4-methyl-5-oxoheptanoyl-CoA. 9-Carboxy-6-methyl-3,7-dioxononanoyl-CoA + CoA <=> 7-Carboxy-4-methyl-5-oxoheptanoyl-CoA + Acetyl-CoA (R13483, EC 2.3.1.16). Catalysed by acetyl-CoA acyltransferase: RER_08940, RER_09250, RER_51030, RER_54820, RER_pREC1-00660, RER_01420, RER_07830, RER_14210, fadA, RER_49130, RER_49220, RER_51010, RER_51940, RER_56240, RER_pREC1-00720.
  Guanidine <=> Carboxyguanidine. ATP + Guanidine + HCO3- <=> ADP + Orthophosphate + Carboxyguanidine (R13626, EC 6.3.4.26). Catalysed by urea/guanidine carboxylase: RER_29550.
  Carboxyguanidine <=> Urea-1-carboxylate. Carboxyguanidine + H2O <=> Urea-1-carboxylate + Ammonia (R13628, EC 3.5.1.140). Catalysed by carboxyguanidine deiminase: RER_29530; carboxyguanidine deiminase: RER_29540.

## Other genes on the map
  mcr (RER_14330): probable alpha-methylacyl-CoA racemase [K01796; EC 5.1.99.4]
  mcr (RER_48910): probable alpha-methylacyl-CoA racemase [K01796; EC 5.1.99.4]
  RER_49170: putative fatty acid-CoA racemase [K01796; EC 5.1.99.4]
  RER_pREC1-00730: conserved hypothetical protein [K01796; EC 5.1.99.4]
  RER_pREL1-02590: 2Fe-2S ferredoxin [K04755]
  RER_pREL1-02820: 2Fe-2S ferredoxin [K04755]
  RER_55130: putative FMNH2-dependent dimethyl sulfone monooxygenase [K17228; EC 1.14.14.35]
  RER_07080: putative acyl-CoA dehydrogenase [K22821; EC 1.3.99.-]
  RER_07090: putative acyl-CoA dehydrogenase [K22822; EC 1.3.99.-]
  RER_07360: putative enoyl-CoA hydratase [K28218; EC 4.2.1.-]
  RER_51000: putative enoyl-CoA hydratase [K28218; EC 4.2.1.-]
  RER_08860: putative acyl-CoA dehydrogenase [K28221; EC 1.3.99.-]
  RER_08910: putative acyl-CoA dehydrogenase [K28222; EC 1.3.99.-]
  RER_09210: putative oxidoreductase [K28225; EC 1.1.-.-]
  RER_09200: putative enoyl-CoA hydratase [K28227; EC 4.1.-.-]
  RER_08880: putative acyl-CoA dehydrogenase [K28230; EC 1.3.99.-]
  RER_08870: putative acyl-CoA dehydrogenase [K28231; EC 1.3.99.-]
  RER_08890: putative enoyl-CoA hydratase [K28232; EC 4.2.1.-]

## Modules complete in this genome
  Ectoine biosynthesis, aspartate => ectoine (M00033)
  Pentose phosphate pathway (Pentose phosphate cycle) (M00004)
  Pentose phosphate pathway, oxidative phase, glucose-6P => ribulose-5P (M00006)
  Pentose phosphate pathway, non-oxidative phase, fructose-6P => ribose-5P (M00007)
  Assimilatory sulfate reduction, sulfate => H2S (M00176)
  Catechol ortho-cleavage, catechol => 3-oxoadipate (M00568)
  Phosphate acetyltransferase-acetate kinase pathway, acetyl-CoA => acetate (M00579)
  CAM (Crassulacean acid metabolism), dark (M00168)
  Methylcitrate cycle (M00982)
